RA8 (SystemsBioinformatics/pub-data): Reactions with no subsystem (part 3 of 3)
Organism: Pseudomonas putida KT2440
492 reactions and 728 genes.

- ATP + L-1-PHOSPHATIDYL-GLYCEROL => ADP + 1-(3-sn-phosphatidyl)-sn-glycerol 3-phosphate + H+ in the system. lipid kinase, encoded by PP_2125.
- 23S-rRNA-guanine-1835 + S-adenosyl-L-methionine => 23S-rRNA-N2-methylguanine1835 + S-adenosyl-L-homocysteine + H+ in the system. 23S rRNA m2G1835 methyltransferase (EC 2.1.1.174), encoded by PP_4648.
- 2 syringaldazine + oxygen => 2 tetramethoxy azobismethylene quinine + 2 H2O in the system. polyphenol oxidase, encoded by PP_0624.
- CoA + 3-oxo-(9Z)-hexadecenoyl-CoA => acetyl-CoA + (7Z)-tetradecenoyl-CoA in the system. 3-ketoacyl-CoA thiolase;acetyl-CoA C-acyltransferase (EC 2.3.1.16), encoded by PP_0582.
- a DNA containing Sp methyl phosphotriester + PROT-CYS => a DNA without Sp methyl phosphotriester + H+ + Protein-S-methyl-L-cysteine in the system. methylphosphotriester-DNA-protein-cysteine S methyltransferase, encoded by PP_0706.
- NADPH + H+ + trans-Delta2, cis-Delta4-decadienoyl-CoA => NADP+ + (2Z)-dec-2-enoyl-CoA in the system. 2,4-dienoyl-CoA reductase (EC 1.3.1.34), encoded by PP_2008.
- 23S-rRNA-guanine-2445 + S-adenosyl-L-methionine => 23S-RRNA-N2-METHYLGUANINE2445 + S-adenosyl-L-homocysteine + H+ in the system. 23S rRNA m2G2445 methyltransferase (EC 2.1.1.173), encoded by PP_2096.
- a nascent peptidoglycan (meso-DAP containing) => a mature peptidoglycan strand with 1,6-anhydro-MurNAc terminus + a nascent peptidoglycan (meso-DAP containing) with GlcNAc terminus in the system. endolytic murein transglycosylase (EC 4.2.2.n2), encoded by PP_1918.
- 3,4-dihydroxyphenylacetyl-CoA + H2O => CoA + 3,4-dihydroxyphenylacetate + H+ in the system. hydroxyphenylacetyl-CoA thioesterase, encoded by PP_3281.
- CPD0-1181 + H2O => CPD0-1182 + CPD0-1183 in the system. meso-diaminopimelic acid-D-alanyl endopeptidase;murein DD-endopeptidase;murein DD-endopeptidase MepM;murein DD-endopeptidase MepH, encoded by PP_0435 or PP_1669 or PP_1670 or PP_3794 or PP_5092.
- CPD0-1182 + CPD0-1183 => CPD0-1185 + D-alanine + H+ in the system. L,D-transpeptidase, encoded by PP_2320.
- NADPH + H+ + a tRNA containing uridine => NADP+ + a tRNA containing 5,6-dihydrouridine in the system. tRNA-dihydrouridine synthase;tRNA-dihydrouridine16 synthase, encoded by PP_1981 or PP_2169 or PP_4820. PMID 11983710.
- 2 A-REDUCED-TORY-PROTEIN + hydrogen peroxide + 2 H+ => 2 Cytochromes-C-Oxidized + 2 H2O in the system. cytochrome c peroxidase (EC 1.11.1.5), encoded by PP_2943.
- Cu2+ + NADH => Cu+ + NAD+ in the system. NADH cupric reductase, encoded by PP_0626.
- phenylacetyl-CoA + H2O => CoA + phenylacetate + H+ in the system. phenylacetyl-CoA thioesterase, encoded by PP_3281.
- 23S-rRNA-uridine1911-1915-1917 => 23S-rRNA-pseudouridine1911-1915-1917 in the system. 23S rRNA pseudouridine1911/1915/1917 synthase (EC 5.4.99.23), encoded by PP_0623.
- a mature peptidoglycan (meso-diaminopimelate containing) => a mature peptidoglycan strand with GlcNAc terminus + a mature peptidoglycan strand with 1,6-anhydro-MurNAc terminus in the system. peptidoglycan lytic endotransglycosylase (EC 4.2.2.n2), encoded by PP_2130 or PP_4145 or PP_4798 or PP_4805.
- CoA + 3-oxo-(5Z)-tetradecenoyl-CoA => acetyl-CoA + 3-cis-dodecenoyl-CoA in the system. 3-ketoacyl-CoA thiolase;acetyl-CoA C-acyltransferase (EC 2.3.1.16), encoded by PP_0582.
- ATP + biotin + H+ => biotinyl-5'-adenylate + diphosphate in the system. biotin-ATP ligase (EC 6.3.4.15), encoded by PP_0437.
- aldehydo-D-mannose <=> keto-D-fructose in the system. mannose isomerase (EC 5.3.1.7), encoded by PP_1014.
- N(6)-(1-hydroxy-2-oxopropyl)-L-lysine residue + H2O => (R)-lactate + Protein-L-lysine in the system. protein deglycase;L-lysine-N-1-hydroxypropan-2-one deglycase (EC 3.5.1.124), encoded by PP_0893 or PP_2725.
- 5-oxyacetylU34-tRNA + S-adenosyl-L-methionine => 5-methoxycarbonylmethoxyU34-tRNA + S-adenosyl-L-homocysteine in the system. tRNA cmo5U34 methyltransferase, encoded by PP_0578.
- 5-methoxycarbonylmethoxyU34-tRNA + S-adenosyl-L-methionine => S-adenosyl-L-homocysteine + H+ + a 5-(methoxycarbonylmethoxy)-2'-O-methyluridine34 in tRNA in the system. tRNA (5-methoxycarbonylmethoxyuridine)-ribose methyltransferase, encoded by PP_5052.
- ATP + 16S rRNA cytosine + L-lysine => AMP + Lysidine-tRNA-Ile2 + diphosphate + 2 H+ in the system. tRNAIle-lysidine synthetase (EC 6.3.4.19), encoded by PP_1608.
- 16S-rRNA-guanine1516 + S-adenosyl-L-methionine => 16S-rRNA-N2methylguanine1516 + S-adenosyl-L-homocysteine + H+ in the system. 16S rRNA m2G1516 methyltransferase (EC 2.1.1.242), encoded by PP_1513.
- 3-[(3'-methylthio)propyl]malate + NAD+ => CO2 + 6-(methylthio)-2-oxohexanoate + NADH in the system. methylthioalkylmalate dehydrogenase (EC 1.1.1.85), encoded by PP_1988.
- 3-phospho-hydroxypyruvate + H2O => hydroxypyruvate + phosphate in the system. 3-phosphohydroxypyruvate phosphatase, encoded by PP_1453.
- NADPH + hydroxypyruvate + H+ => D-glycerate + NADP+ in the system. hydroxypyruvate reductase, encoded by PP_1261 or PP_3376 or PP_4589.
- hydroxypyruvate <=> tartronate semialdehyde in the system. hydroxypyruvate isomerase (EC 5.3.1.22), encoded by PP_4298.
- H2O + XTP => diphosphate + H+ + XMP in the system. xanthosine triphosphate pyrophosphatase (EC 3.6.1.66), encoded by PP_5100.
- ammonium + ATP + XMP => AMP + GMP + diphosphate + 2 H+ in the system. xanthosine-5'-phosphate:ammonia ligase (AMP-forming), encoded by PP_1032.
- PPPi + H2O => diphosphate + phosphate in the system. inorganic triphosphatase;triphosphate phosphatase (EC 3.6.1.25), encoded by PP_0538 or PP_5187.
- (2S)-2-(formylamino)-4-(methylthio)butanoyl + H2O => formate + (2S)-2-ammonio-4-(methylsulfanyl)butanoyl in the system. peptide deformylase (EC 3.5.1.88), encoded by PP_0068 or PP_4559.
- 16S-rRNA-guanine-966 + S-adenosyl-L-methionine => 16S-rRNA-N2-methylguanine966 + S-adenosyl-L-homocysteine + H+ in the system. 16S rRNA m2G966 methyltransferase (EC 2.1.1.171), encoded by PP_5114.
- 4-hydroxybutanoyl-CoA + oxygen => hydrogen peroxide + 4-hydroxycrotonyl-CoA in the system. 4-hydroxybutanoyl-CoA oxidase (EC 1.3.3.6), encoded by PP_0158. PMID 24497638.
- Ribonucleoside-Monophosphates + H2O => phosphate + Ribonucleosides in the system. 5'-nucleotidase;ribonucleoside monophosphate phosphohydrolase;UMP phosphatase;5'-ribonucleotidase;nucleoside 5'-monophosphate phosphatase;pyrimidine nucleotidase (EC 3.1.3.5), encoded by PP_1620.
- (R)-NADPHX => (S)-NADPHX in the system. NADPHX epimerase (EC 5.1.99.6), encoded by PP_4899. PMID 21994945.
- ADP + (S)-NADPHX => AMP + NADPH + H+ + phosphate in the system. (S)-NADPHX dehydratase (EC 4.2.1.136), encoded by PP_4899. PMID 21994945.
- 7,8-dihydroneopterin <=> 7,8-dihydromonapterin in the system. 7,8-dihydroneopterin epimerase (EC 5.1.99.8), encoded by PP_0392. PMID 15107504.
- DNA-3-methyladenines + H2O => 3-methyladenine + DNA with removed adenine mismatch leaving an AP site in the system. 3 methyl-adenine DNA glycosylase (EC 3.2.2.20), encoded by PP_0062.
- 23S-rRNA-adenine-1618 + S-adenosyl-L-methionine => 23S-rRNA-N6-m-adenine1618 + S-adenosyl-L-homocysteine + H+ in the system. 23S rRNA m6A1618 methyltransferase (EC 2.1.1.181), encoded by PP_0976.
- DNA containing an apurinic/apyrimidinic site => 3-terminal-unsaturated-sugars + 5-Phospho-terminated-DNAs + H+ in the system. DNA-AP site lyase (EC 4.2.99.18), encoded by PP_1092.
- 3-Hydroxy-Terminated-DNAs + 5-Phospho-terminated-DNAs + NAD+ => AMP + DNA-N + beta-nicotinamide D-ribonucleotide + H+ in the system. DNA ligase (EC 6.5.1.6, 6.5.1.2), encoded by PP_4274 or PP_4968.
- NADH + H+ + UQ => NAD+ + UQH2 in the system. Na(+)-translocating NADH-quinone reductase (EC 1.6.5.8), encoded by PP_1095.
- CPD-19186 + PROT-CYS => Protein-S-methyl-L-cysteine + a thymine in DNA in the system. O4-methylthymine-DNA methyltransferase;O-4-methylthymine-DNA methyltransferase (EC 2.1.1.63), encoded by PP_0706 or PP_3017.
- fumarate + L-aspartate => 2-iminosuccinate + H+ + succinate in the system. L-aspartate oxidase, encoded by PP_1426.
- Protein-With-N-Terminal-X-Pro + H2O => Amino-Acids-20 + H+ + Protein-With-N-Terminal-Pro in the system. neutral leucine aminopeptidase;acidic leucine aminopeptidase;barley leucine aminopeptidase;cytosolic leucyl aminopeptidase;acidic-leucine aminopeptidase (EC 3.4.11.1), encoded by PP_0980.
- Protein-L-Ser-L-Asp + H2O <=> Proteins-With-C-Terminal-Ser + (2S)-2-ammonio-3-carboxylatopropanoyl in the system. serine protease, encoded by PP_2014.
- arachidyol-adenylate + 2 (S)-methylmalonyl-CoA + 3 malonyl-CoA + 5 NADPH + 9 H+ + ACP <=> AMP + C32-carboxyphthiodiolenone-PpsAE + 5 CO2 + 5 CoA + 5 NADP+ + 2 H2O in the system. C31-phthiodiolenone synthase, encoded by PP_1720.
- adenosylcobinamide + GTP => adenosyl-cobinamide phosphate + GDP + H+ in the system. GTP:adenosylcobinamide phosphotransferase (EC 2.7.1.156), encoded by PP_1678.
- 16S-rRNA-adenine1518-adenine1519 + 4 S-adenosyl-L-methionine => 16S-rRNA-N6-dimethyladenine1518-1519 + 4 S-adenosyl-L-homocysteine + 4 H+ in the system. 16S rRNA m62A1518,m62A1519 dimethyltransferase (EC 2.1.1.182), encoded by PP_0401.
- 8-oxo-GDP + H2O => 8-oxo-GMP + H+ + phosphate in the system. 8-oxo-guanine diphosphate phosphatase;8-oxo-GDP diphosphatase, encoded by PP_1348. PMID 22556419.
- 16S-rRNA-cytosine967 + S-adenosyl-L-methionine => 16S-rRNA-5-O-methylcytosine967 + S-adenosyl-L-homocysteine + H+ in the system. 16S rRNA m5C967 methyltransferase (EC 2.1.1.176), encoded by PP_0066.
- (R)-N(6)-dihydrolipoyl-L-lysine residue + NAD+ => Lipoyl-Protein-N6-lipoyllysine + NADH + H+ in the system. dihydrolipoamide dehydrogenase;dihydrolipoyl dehydrogenase (EC 1.8.1.4), encoded by PP_5366.
- hydrogen peroxide + Heme-b => Heme D in the system. heme d synthase, encoded by PP_0115.
- dimethylallyl phosphate + FMNH2 => prenylated FMNH2 + phosphate in the system. flavin prenyltransferase;FMN prenyltransferase (EC 2.5.1.129), encoded by PP_0548.
- 23S-rRNA-cytidine-2498 + S-adenosyl-L-methionine => 23S-rRNA-2-O-methylcytidine2498 + S-adenosyl-L-homocysteine + H+ in the system. 23S rRNA 2'-O-ribose C2498 methyltransferase (EC 2.1.1.186), encoded by PP_2113.
- CoA + 3-oxo-(5Z)-dodecenoyl-CoA => acetyl-CoA + 3-cis-decenoyl-CoA in the system. acetyl-CoA C-acyltransferase;3-ketoacyl-CoA thiolase (EC 2.3.1.16), encoded by PP_0582.
- NADH + Flavin + H+ => NAD+ + Reduced-Flavins in the system. flavin reductase (NADH);flavin:NADH reductase (EC 1.5.1.36), encoded by PP_2697 or PP_3643 or PP_3647.
- 5-dehydro-D-gluconate + NADPH + H+ => D-gluconate + NADP+ in the system. D-gluconate 5-dehydrogenase;5-dehydro-D-gluconate reductase, encoded by PP_0429 or PP_1951 or PP_2794 or PP_3926. PMID 7751271.
- CoA + 3-oxo-(7Z)-hexadecenoyl-CoA => acetyl-CoA + (5Z)-tetradecenoyl-CoA in the system. acetyl-CoA C-acyltransferase;3-ketoacyl-CoA thiolase (EC 2.3.1.16), encoded by PP_0582.
- N-Acetyl-beta-D-Hexosaminides + H2O => Alcohols + N-acetyl-beta-D-hexosamines in the system. N-acetyl-beta-D-galactosaminidase;beta-N-acetylhexosaminidase;beta-N-acetylglucosaminidase (EC 3.2.1.52), encoded by PP_2145.
- 3-[(7'-methylthio)heptyl]malate + NAD+ => CO2 + 10-(methylthio)-2-oxodecanoate + NADH in the system. methylthioalkylmalate dehydrogenase (EC 1.1.1.85), encoded by PP_1988.
- 23S-rRNA-uridine-2552 + S-adenosyl-L-methionine => 23S-rRNA-2-O-methyluridine2552 + S-adenosyl-L-homocysteine + H+ in the system. 23S rRNA 2'-O-ribose U2552 methyltransferase (EC 2.1.1.166), encoded by PP_4719.
- 5-methylcytosine + H+ + H2O => ammonium + thymine in the system. 5-methylcytosine deaminase (EC 3.5.4.1), encoded by PP_3189.
- PROTEIN-L-BETA-ISOASPARTATES + S-adenosyl-L-methionine => S-adenosyl-L-homocysteine + PROTEIN-L-BETA-ISOSPARTATE-METHYL-ESTERS in the system. L-isoaspartate protein carboxylmethyltransferase;Protein-L-isoaspartate(D-aspartate) O-methyltransferase (EC 2.1.1.77), encoded by PP_1621.
- (2E)-hexadecenal + NAD+ + H2O => (2E)-hexadecenoate + NADH + 2 H+ in the system. (2E)-hexadecenal dehydrogenase (EC 1.2.1.3), encoded by PP_5120.
- UDP-alpha-D-glucose + paromamine => 3''-deamino-3''-hydroxykanamycin C + H+ + UDP in the system. paromamine glucosyltransferase (EC 2.4.1.301), encoded by PP_3139. PMID 21983602.
- S-adenosyl-L-methionine + 16S rRNA uracil => S-adenosyl-L-homocysteine + H+ + a 5-methyluracil54 in tRNA in the system. tRNA(m5U54)methyltransferase (EC 2.1.1.35), encoded by PP_4654.
- NAD+ + L-valine + H2O <=> 3-methyl-2-oxobutanoate + ammonium + NADH + H+ in the system. valine dehydrogenase (NAD+) (EC 1.4.1.23), encoded by PP_4617.
- furfuryl alcohol + NAD+ <=> furfural + NADH + H+ in the system. furfuryl alcohol dehydrogenase;furfuryl:NAD+oxidoreductase, encoded by PP_4760.
- (S)-2-hydroxyglutarate + oxygen => 2-oxoglutarate + hydrogen peroxide in the system. L-2-hydroxyglutarate oxidase, encoded by PP_2910.
- Carboxylic-esters + H2O => Alcohols + Carboxylates + H+ in the system. carboxylesterase;carboxylic ester hydrolase (EC 3.1.1.1), encoded by PP_0364.
- =>. fosmidomycin efflux pump, encoded by PP_0701 or PP_2366.
- Nucleoside-3-5-bisphosphate + H2O => Nucleoside-Monophosphates + phosphate in the system. 3',5'-nucleoside bisphosphate phosphatase (EC 3.1.3.97), encoded by PP_4500.
- =>. Li+:H+ antiporter, encoded by PP_1132 or PP_3958.
- (R,S)-piperazine-2-carboxamide + H+ + H2O <=> ammonium + (R)-piperazine-2-carboxylate in the system. (R,S)-piperazine-2-carboxamide amidase (EC 3.5.1.100), encoded by PP_0382 or PP_3846. PMID 15066183.
- =>. L-aspartate:H+ symporter;transport of L-aspartate, encoded by PP_0137 or PP_1188 or PP_2056 or PP_2255.
- ATP + H2O => ADP + H+ + phosphate in the system. homocystine ABC transporter, encoded by PP_0225 or PP_0226 or PP_0227 or PP_0283 or PP_0656 or PP_0657 or PP_1299 or PP_4210 or PP_4425 or PP_4426 or PP_4427 or PP_4483 or PP_4750 or PP_5024.
- <=>. diffusion of arsenite, encoded by PP_1076.
- =>. glycine betaine efflux transporter, encoded by PP_4930.
- ATP + H2O => ADP + H+ + phosphate in the system. lanthionine ABC transporter, encoded by PP_0225 or PP_0226 or PP_0227 or PP_0283 or PP_0656 or PP_0657 or PP_1299 or PP_4210 or PP_4425 or PP_4426 or PP_4427 or PP_4483 or PP_4750 or PP_5024.
- =>. putative inorganic phosphate export protein, encoded by PP_0145.
- =>. transport of malate, encoded by PP_1188 or PP_2056 or PP_2255.
- =>. Cd2+:H+ antiporter, encoded by PP_4774.
- =>. transport of ammonium, encoded by PP_5233.
- ATP + H2O => ADP + H+ + phosphate in the system. taurine ABC transporter (EC 3.6.3.36), encoded by PP_0171 or PP_0209 or PP_0231 or PP_0232 or PP_0233 or PP_3211 or PP_3635 or PP_3637.
- ATP + H2O => ADP + H+ + phosphate in the system. putrescine/spermidine ABC transporter;transport of putresince (EC 3.6.3.31), encoded by PP_0411 or PP_0413 or PP_0414 or PP_0873 or PP_1722 or PP_2195 or PP_3147 or PP_3719 or PP_3815 or PP_3816 or PP_3817 or PP_3845 or PP_5177 or PP_5178 or PP_5179 or PP_5180 or PP_5181 or PP_5341.
- 23S-rRNA-adenine-2503 + 2 Reduced-2Fe-2S-Ferredoxins + 2 S-adenosyl-L-methionine => 23S-rRNA-2-methyladenine2503 + S-adenosyl-L-homocysteine + 5'-deoxyadenosine + L-methionine + 2 Oxidized-2Fe-2S-Ferredoxins in the system. 23S rRNA m2A2503 methyltransferase (EC 2.1.1.192), encoded by PP_0850.
- N-ethylglycine + oxygen + H+ + H2O => ethylamine + glyoxylate + hydrogen peroxide in the system. N-ethylglycine oxidase (EC 1.4.3.19), encoded by PP_0612. PMID 11744710, 9827558.
- =>. L-proline:H+ symporter, encoded by PP_2411 or PP_2703 or PP_2914 or PP_3666 or PP_4206 or PP_4433 or PP_4461.
- =>. nitroimidazole export, encoded by PP_0970 or PP_3751.
- Charged-PHE-tRNAs + (2S)-2,6-diammoniohexanoyl => L-phenylalanyl-L-lysyl-Protein + PHE-tRNAs + H+ in the system. phenylalanyl-tRNAmdashprotein transferase (EC 2.3.2.6), encoded by PP_4005.
- =>. transport of 2-oxoglutarate, encoded by PP_1378 or PP_1400.
- =>. uracil:H+ symporter UraA;uracil:H+ symporter RutG, encoded by PP_0745.
- =>. transport of fumarate, encoded by PP_1188 or PP_2056 or PP_2255.
- =>. ammonium transporter, encoded by PP_2106.
- Charged-PHE-tRNAs + (2S)-5-{[amino(iminio)methyl]amino}-2-ammoniopentanoyl => L-phenylalanyl-L-arginyl-Protein + PHE-tRNAs + H+ in the system. phenylalanyl-tRNAmdashprotein transferase (EC 2.3.2.6), encoded by PP_4005.
- ATP + H2O => ADP + H+ + phosphate in the system. N-acetyl-DL-methionine transport, encoded by PP_0112 or PP_0113 or PP_0114 or PP_0141 or PP_0219 or PP_0220 or PP_0221 or PP_0507 or PP_0958 or PP_2155 or PP_5110 or PP_5165.
- ATP + H2O => ADP + H+ + phosphate in the system. Zn2+-exporting ATPase (EC 3.6.3.5), encoded by PP_0041 or PP_5139.
- FORMYL-THF-GLU-N + L-methionyl-tRNA(fMet) => N-formyl-L-methionyl-tRNA(fMet) + H+ + H4PteGlun in the system. 10-formyltetrahydrofolate:L-methionyl-tRNAfMet N-formyltransferase (EC 2.1.2.9), encoded by PP_0067.
- adenosine 3',5'-bisphosphate + H2O => AMP + phosphate in the system. 3'(2'),5'-bisphosphate nucleotidase (EC 3.1.3.7), encoded by PP_0261.
- =>. transport of adenine, encoded by PP_4284 or PP_4653.
- =>. D-galactarate transporter, encoded by PP_1710 or PP_3600.
- ATP + H2O => ADP + H+ + phosphate in the system. vitamin B12 ABC transporter (EC 3.6.3.33), encoded by PP_0524 or PP_2417 or PP_4688.
- =>. L-tyrosine:H+ symporter, encoded by PP_0927 or PP_4495.
- ATP + H2O => ADP + H+ + phosphate in the system. nickel ABC transporter (EC 3.6.3.24), encoded by PP_3222 or PP_3342 or PP_3343 or PP_3344 or PP_3345 or PP_3346.
- =>. serine:H+ symporter SdaC;L-serine:H+ symporter, encoded by PP_3589.
- CoA + 3-oxo-(7Z)-tetradecenoyl-CoA => acetyl-CoA + (5Z)-dodecenoyl-CoA in the system. acetyl-CoA C-acyltransferase;3-ketoacyl-CoA thiolase (EC 2.3.1.16), encoded by PP_0582.
- glycerol 2-phosphate + H2O => glycerol + phosphate in the system. glycerol-2-phosphatase;glycerol-2-phosphate phosphatase (EC 3.1.3.19), encoded by PP_0838.
- =>. L-cysteine:H+ symporter, encoded by PP_5131.
- N-Substituted-Aminoacyl-tRNA + H2O => N-Substituted-Amino-Acids + H+ + an uncharged tRNA in the system. peptidyl-tRNA hydrolase (EC 3.1.1.29), encoded by PP_0720 or PP_2946.
- =>. enterobactin export, encoded by PP_1798 or PP_2558 or PP_4923.
- =>. homoserine lactone:H+ antiport, encoded by PP_0198 or PP_3565.
- 4-bromodiphenyl ether + NADH + oxygen + H+ <=> 4-bromo-2,3-dihydrodiol-diphenyl ether + NAD+ in the system. 4-bromodiphenyl ether 2,3-dioxygenase (EC 1.14.12.18), encoded by PP_3175 or PP_5314.
- Cytidine-32-tRNAs + S-adenosyl-L-methionine => 2-O-Methylcytidine-32-tRNAs + S-adenosyl-L-homocysteine + H+ in the system. tRNA Cm32 methyltransferase (EC 2.1.1.200, 2.1.1.205), encoded by PP_0839.
- =>. Na+:H+ antiporter, encoded by PP_1132 or PP_3958.
- =>. proline:Na+ symporter, encoded by PP_4946.
- DNA-containing-diamino-hydro-formamidops + H2O => 2,6-diamino-4-hydroxy-5-(N-methyl)formamidopyrimidine + DNA with removed adenine mismatch leaving an AP site in the system. DNA-formamidopyrimidine glycosylase (EC 3.2.2.23), encoded by PP_5125.
- Uridine32-in-tRNA => a pseudouridine32 in tRNA in the system. tRNA pseudouridine32 synthase (EC 5.4.99.28), encoded by PP_1731.
- CPD3O-0 + NAD+ + H2O => 2''-O-acetyl-ADP-ribose + nicotinamide + Protein-L-lysine in the system. protein-lysine deacetylase, encoded by PP_5402.
- =>. transport of beta-alanine, encoded by PP_4840. PMID 4574696, 1097389.
- ATP + H2O => ADP + H+ + phosphate in the system. transport of a quarternary amine (EC 3.6.3.32), encoded by PP_0294 or PP_0295 or PP_2774 or PP_3559.
- 5-carbo-me-ami-me-ur-34-tRNALeu + S-adenosyl-L-methionine => 5-CarboxyMeAmMe-2-O-MeU34-tRNALeu + S-adenosyl-L-homocysteine + H+ in the system. tRNA (5-carboxymethylaminomethyluridine)-ribose methyltransferase (EC 2.1.1.207), encoded by PP_5052.
- =>. Zn2+:H+ antiporter, encoded by PP_0026 or PP_4774.
- =>. transport of glycine, encoded by PP_4840.
- =>. glycine betaine:H+ symporter, encoded by PP_2411 or PP_2703 or PP_2914 or PP_3666 or PP_4206 or PP_4433 or PP_4461.
- NAD+ + Primary-Alcohols <=> Aldehydes + NADH + H+ in the system. alcohol dehydrogenase (EC 1.1.1.1), encoded by PP_3839.
- 3-[(6'-methylthio)hexyl]malate + NAD+ => CO2 + 9-(methylthio)-2-oxononanoate + NADH in the system. methylthioalkylmalate dehydrogenase (EC 1.1.1.85), encoded by PP_1988.
- a tRNA uridine13 => a pseudouridine13 in tRNA in the system. tRNA pseudouridine13 synthase (EC 5.4.99.27), encoded by PP_1619.
- =>. cysteine exporter;export of L-cysteine, encoded by PP_2872 or PP_3405.
- =>. glycerol-3-phosphate:phosphate antiporter, encoded by PP_2548.
- =>. methionine exporter;L-methionine:H+ antiport, encoded by PP_1248.
- <=>. water channel AqpZ, encoded by PP_4282.
- =>. branched chain amino acid transporter BrnQ, encoded by PP_4184.
- Beta-D-glucosides + H2O => D-Glucose + Non-Glucosylated-Glucose-Acceptors in the system. beta-glucosidase;beta-D-glucoside glucohydrolase (EC 3.2.1.21), encoded by PP_1403.
- D-Glucose + NAD(P)+ <=> D-glucono-1,5-lactone + NADH-P-OR-NOP + H+ in the system. glucose 1-dehydrogenase;glucose dehydrogenase (EC 1.1.1.47), encoded by PP_1023 or PP_2002.
- aurachin C + NADH-P-OR-NOP + oxygen + H+ => 4-hydroxy-2-methyl-3-oxo-4-farnesyl-3,4-dihydroquinoline-1-oxide + NAD(P)+ + H2O in the system. aurachin C monooxygenase/isomerase (EC 1.14.13.222), encoded by PP_3199.
- 3,4-dehydrothiomorpholine-3-carboxylate + NADH-P-OR-NOP + 2 H+ => NAD(P)+ + thiomorpholine-3-carboxylate in the system. ketimine reductase (EC 1.5.1.25), encoded by PP_4431.
- NADH-P-OR-NOP + 2 nitric oxide + 2 oxygen => NAD(P)+ + 2 nitrate + H+ in the system. nitric oxide dioxygenase (EC 1.14.12.17), encoded by PP_0808.
- Dihydropteridine + NADH-P-OR-NOP + H+ => Tetrahydropteridine + NAD(P)+ in the system. dihydropteridine reductase;Dihydropteridine reductase (EC 1.5.1.34), encoded by PP_0808 or PP_2432.
- D-Glucose + maltopentaose <=> Maltose + maltotetraose in the system. amylomaltase (EC 2.4.1.25), encoded by PP_4052.
- maltohexaose + Maltose => maltoheptaose + D-Glucose in the system. maltohexaose 4-alpha-glucanotransferase;amylomaltase, encoded by PP_4052.
- D-Glucose + maltohexaose <=> maltopentaose + Maltose in the system. amylomaltase (EC 2.4.1.25), encoded by PP_4052.
- =>. phosphate:H+ symporter, encoded by PP_1373 or PP_4103.
- <=>. sodium independent arginine plasma membrane transport;Sodium independent arginine transport;L-arginine exporter, encoded by PP_0916.
- 2 ferric (2,3-dihydroxybenzoylserine)3 + NADPH + 9 H+ => 2 (2,3-dihydroxybenzoylserine)3 + 2 Fe2+ + NADP+ in the system. ferric reductase (EC 1.16.1.9), encoded by PP_1056.
- 4 Fe2+ + oxygen + 4 H+ => 4 Fe3+ + 2 H2O in the system. ferroxidase (EC 1.16.3.1), encoded by PP_0482 or PP_1082.
- dodecanal + NAD+ + H2O => laurate + NADH + 2 H+ in the system. dodecanal dehydrogenase (EC 1.2.1.3), encoded by PP_5120.
- =>. glycolate transporter, encoded by PP_4735.
- ATP => cyclic-AMP + diphosphate in the system. adenylate cyclase (EC 4.6.1.1), encoded by PP_5222.
- cyclic-AMP + H2O => AMP + H+ in the system. cAMP phosphodiesterase (EC 3.1.4.53), encoded by PP_4917.
- ATP + H2O => ADP + H+ + phosphate in the system. ATP-dependent lipopolysaccharide flippase (EC 3.6.3.39), encoded by PP_0167 or PP_0804 or PP_1760 or PP_2119 or PP_2560 or PP_2595 or PP_2596 or PP_2628 or PP_3466 or PP_4542 or PP_4927 or PP_4935.
- =>. D-glycerate transporter, encoded by PP_1710 or PP_3600.
- 2 a peptidoglycan dimer (meso-diaminopimelate containing) => a peptidoglycan with D,D cross-links (meso-diaminopimelate containing) + D-alanine in the system. murein transpeptidase;peptidoglycan DD transpeptidase (EC 3.4.16.4), encoded by PP_1331 or PP_3741 or PP_4807. PMID 11555614.
- a tRNA uridine38-40 => a pseudouridine38-40 in tRNA in the system. tRNA pseudouridine38-40 synthase (EC 5.4.99.12), encoded by PP_1994.
- ATP + H2O => ADP + H+ + phosphate in the system. transport of L-aspartate (EC 3.6.3.21), encoded by PP_1068 or PP_1069 or PP_1070 or PP_1071 or PP_1300 or PP_3597 or PP_4749 or PP_5022.
- =>. Threonine Rht transporter;L-threonine exporter, encoded by PP_2239.
- decanal + NAD+ + H2O => decanoate + NADH + 2 H+ in the system. decanal dehydrogenase (EC 1.2.1.3), encoded by PP_5120.
- ATP + H2O => ADP + H+ + phosphate in the system. transport of glycerol-3-phosphate (EC 3.6.3.20), encoded by PP_1016 or PP_1017 or PP_1018 or PP_2260 or PP_2261.
- ATP + Protein-L-serine-or-L-threonine => ADP + H+ + Protein-Ser-or-Thr-phosphate in the system. serine/threonine protein kinase (EC 2.7.11.21, 2.7.11.22, 2.7.11.13, 2.7.11.1, 2.7.11.17, 2.7.11.12), encoded by PP_0359 or PP_0397.
- Protein-Ser-or-Thr-phosphate + H2O => phosphate + Protein-L-serine-or-L-threonine in the system. protein-serine/threonine phosphatase;phosphoprotein phosphatase (EC 3.1.3.16), encoded by PP_3020 or PP_3689.
- ATP + GLYCOGENIN => Glutamine-synthetase-adenylyl-Tyr + diphosphate in the system. glutamine synthetase adenylyltransferase (EC 2.7.7.42), encoded by PP_0340.
- Glutamine-synthetase-adenylyl-Tyr + phosphate => ADP + GLYCOGENIN in the system. glutamine synthetase deadenylase (EC 2.7.7.89), encoded by PP_0340.